Diaphorobacter-nitroreducens (paromita98/RECONSTRUCTION-OF-GENOME-SCALE-METABOLIC-MODEL): sucrose degradation V (sucrose alpha-glucosidase)
Organism: Diaphorobacter nitroreducens
9 reactions and 1 gene.

1. ATP:D-fructose 1-phosphotransferase (rxn00627_c0), EC 2.7.1.3
   ATP + D-Fructose => H+ + ADP + D-fructose-1-phosphate  (cytosol)
   KEGG R00866; MetaNetX MNXR100936

2. D-Fructose 1-phosphate D-glyceraldehyde-3-phosphate-lyase (rxn01870_c0), EC 4.1.2.13, 4.1.2.7
   D-fructose-1-phosphate <=> Glycerone-phosphate + D-Glyceraldehyde  (cytosol)
   KEGG R02568; MetaNetX MNXR99460

3. D-glyceraldehyde-3-phosphate aldose-ketose-isomerase (rxn00747_c0), EC 5.3.1.1
   Glyceraldehyde3-phosphate <=> Glycerone-phosphate  (cytosol)
   Genes: NZ_CP016278_1_2285973_2285239
   KEGG R01015; MetaNetX MNXR104918

4. D-fructose-1,6-bisphosphate D-glyceraldehyde-3-phosphate-lyase (glycerone-phosphate-forming) (rxn00786_c0), EC 4.1.2.13, 4.1.2.7
   D-fructose-1,6-bisphosphate <=> Glycerone-phosphate + Glyceraldehyde3-phosphate  (cytosol)
   KEGG R01068; MetaNetX MNXR99459

5. Sedoheptulose 1,7-bisphosphate D-glyceraldehyde-3-phosphate-lyase (rxn01334_c0), EC 4.1.2.13, 4.1.2.7
   Sedoheptulose 1,7-bisphosphate <=> Glycerone-phosphate + D-Erythrose4-phosphate  (cytosol)
   KEGG R01829; MetaNetX MNXR99461

6. beta-D-fructose-1,6-bisphosphate D-glyceraldehyde-3-phosphate-lyase (glycerone-phosphate-forming) (rxn15116_c0), EC 4.1.2.13, 4.1.2.7
   1,6-di-O-phosphonato-beta-D-fructofuranose <=> Glycerone-phosphate + Glyceraldehyde3-phosphate  (cytosol)

7. ATP:D-glyceraldehyde 3-phosphotransferase (rxn00780_c0), EC 2.7.1.28
   ATP + D-Glyceraldehyde => H+ + ADP + Glyceraldehyde3-phosphate  (cytosol)
   KEGG R01059; MetaNetX MNXR104940

8. ATP:sedoheptulose 1-phosphotransferase (rxn02703_c0), EC 2.7.1.3
   ATP + Volemulose => ADP + Sedoheptulose 1-phosphate  (cytosol)
   KEGG R03819; MetaNetX MNXR108451

9. ATP:sedoheptulose 1-phosphotransferase (rxn15430_c0), EC 2.7.1.3
   ATP + beta-D-Sedoheptulose => ADP + Sedoheptulose 1-phosphate  (cytosol)